Carbon metabolism - Bradyrhizobium sp. NDS-1
KEGG pathway bran01200
Organism: Bradyrhizobium sp. NDS-1 (Prokaryotes > Bacteria > Alphaproteobacteria > Bradyrhizobium)
Genes are placed on KEGG's reference pathway by orthology. The organism may not use every step.
Only part of this genome's gene assignments is listed here.
Class: Pathway map

Carbon metabolism is the most basic aspect of life. This map presents an overall view of central carbon metabolism, where the number of carbons is shown for each compound denoted by a circle, excluding a cofactor (CoA, CoM, THF, or THMPT) that is replaced by an asterisk. The map contains carbon utilization pathways of glycolysis (map00010), pentose phosphate pathway (map00030), and citrate cycle (map00020), and six known carbon fixation pathways (map00710 and map00720) as well as some pathways of methane metabolism (map00680). The six carbon fixation pathways are: (1) reductive pentose phosphate cycle (Calvin cycle) in plants and cyanobacteria that perform oxygenic photosynthesis, (2) reductive citrate cycle in photosynthetic green sulfur bacteria and some chemolithoautotrophs, (3) 3-hydroxypropionate bi-cycle in photosynthetic green nonsulfur bacteria, two variants of 4-hydroxybutyrate pathways in Crenarchaeota called (4) hydroxypropionate-hydroxybutyrate cycle and (5) dicarboxylate-hydroxybutyrate cycle, and (6) reductive acetyl-CoA pathway in methanogenic bacteria.

## Pentose phosphate pathway, oxidative phase, glucose-6P => ribulose-5P (module M00006, complete in this genome)
1. beta-D-Glucose 6-phosphate => D-Glucono-1,5-lactone 6-phosphate. beta-D-Glucose 6-phosphate + NADP+ <=> D-Glucono-1,5-lactone 6-phosphate + NADPH + H+ (R02736, EC 1.1.1.363, 1.1.1.49). Catalysed by glucose-6-phosphate 1-dehydrogenase: zwf (RX330_30260). Alternatively: beta-D-Glucose 6-phosphate + NAD+ <=> D-Glucono-1,5-lactone 6-phosphate + NADH + H+ (R10907, EC 1.1.1.363). Catalysed by glucose-6-phosphate 1-dehydrogenase: zwf.
2. D-Glucono-1,5-lactone 6-phosphate => 6-Phospho-D-gluconate. D-Glucono-1,5-lactone 6-phosphate + H2O <=> 6-Phospho-D-gluconate (R02035, EC 3.1.1.31). Catalysed by 6-phosphogluconolactonase: pgl (RX330_30265).
3. 6-Phospho-D-gluconate => D-Ribulose 5-phosphate. 6-Phospho-D-gluconate + NADP+ <=> D-Ribulose 5-phosphate + CO2 + NADPH + H+ (R01528, EC 1.1.1.44). Catalysed by 6-phosphogluconate dehydrogenase: gnd (RX330_30255). Alternatively: 6-Phospho-D-gluconate + NAD+ <=> D-Ribulose 5-phosphate + CO2 + NADH + H+ (R10221, EC 1.1.1.343). Catalysed by 6-phosphogluconate dehydrogenase: gnd.

## Citrate cycle, second carbon oxidation, 2-oxoglutarate => oxaloacetate (module M00011, complete in this genome)
1. 2-Oxoglutarate + Enzyme N6-(lipoyl)lysine => [Dihydrolipoyllysine-residue succinyltransferase] S-succinyldihydrolipoyllysine. Reaction R00621 then R03316 or R01700.
2. [Dihydrolipoyllysine-residue succinyltransferase] S-succinyldihydrolipoyllysine => Succinyl-CoA + Enzyme N6-(dihydrolipoyl)lysine. Succinyl-CoA + Enzyme N6-(dihydrolipoyl)lysine <=> CoA + [Dihydrolipoyllysine-residue succinyltransferase] S-succinyldihydrolipoyllysine (R02570, EC 2.3.1.61). Catalysed by 2-oxoglutarate dehydrogenase E2 component (dihydrolipoamide succinyltransferase): odhB (RX330_01920).
3. Enzyme N6-(dihydrolipoyl)lysine => Enzyme N6-(lipoyl)lysine. Enzyme N6-(dihydrolipoyl)lysine + NAD+ <=> Enzyme N6-(lipoyl)lysine + NADH + H+ (R07618, EC 1.8.1.4). Catalysed by dihydrolipoyl dehydrogenase: lpdA (RX330_01930), lpdA (RX330_18685).
4. Succinyl-CoA <=> Succinate. ATP + Succinate + CoA <=> ADP + Orthophosphate + Succinyl-CoA (R00405, EC 6.2.1.5). Catalysed by succinyl-CoA synthetase alpha subunit: sucD (RX330_01910); succinyl-CoA synthetase beta subunit: sucC (RX330_01900).
5. Succinate <=> Fumarate. Quinone + Succinate <=> Hydroquinone + Fumarate (R02164, EC 1.3.5.1). Catalysed by succinate dehydrogenase flavoprotein subunit: sdhA (RX330_01600); succinate dehydrogenase membrane anchor subunit: sdhD (RX330_01605).
6. Fumarate <=> (S)-Malate. (S)-Malate <=> Fumarate + H2O (R01082, EC 4.2.1.2). Catalysed by fumarate hydratase, class I: RX330_13955; fumarate hydratase, class II: fumC (RX330_07510).
7. (S)-Malate <=> Oxaloacetate. (S)-Malate + NAD+ <=> Oxaloacetate + NADH + H+ (R00342, EC 1.1.1.37). Catalysed by malate dehydrogenase: mdh (RX330_01895).

## Glycolysis, core module involving three-carbon compounds (module M00002, complete in this genome)
1. Glycerone phosphate <=> D-Glyceraldehyde 3-phosphate. D-Glyceraldehyde 3-phosphate <=> Glycerone phosphate (R01015, EC 5.3.1.1). Catalysed by triosephosphate isomerase (TIM): tpiA (RX330_18570).
2. D-Glyceraldehyde 3-phosphate <=> 3-Phospho-D-glyceroyl phosphate. D-Glyceraldehyde 3-phosphate + Orthophosphate + NAD+ <=> 3-Phospho-D-glyceroyl phosphate + NADH + H+ (R01061, EC 1.2.1.12). Catalysed by glyceraldehyde 3-phosphate dehydrogenase (phosphorylating): gap (RX330_31900).
3. 3-Phospho-D-glyceroyl phosphate <=> 3-Phospho-D-glycerate. Reaction R01512.
4. 3-Phospho-D-glycerate <=> 2-Phospho-D-glycerate. Reaction R01518.
5. 2-Phospho-D-glycerate <=> Phosphoenolpyruvate. 2-Phospho-D-glycerate <=> Phosphoenolpyruvate + H2O (R00658, EC 4.2.1.11). Catalysed by enolase 1/2/3: eno (RX330_18620).
6. Phosphoenolpyruvate => Pyruvate. ATP + Pyruvate <=> ADP + Phosphoenolpyruvate (R00200, EC 2.7.1.40). Catalysed by pyruvate kinase: pyk (RX330_31485).

## Pentose phosphate pathway, non-oxidative phase, fructose-6P => ribose-5P (module M00007, complete in this genome)
1. D-Fructose 6-phosphate + D-Glyceraldehyde 3-phosphate <=> D-Erythrose 4-phosphate + D-Xylulose 5-phosphate (R01067, EC 2.2.1.1). Catalysed by transketolase: tkt (RX330_28645).
2. D-Erythrose 4-phosphate + D-Fructose 6-phosphate <=> Sedoheptulose 7-phosphate + D-Glyceraldehyde 3-phosphate. Reaction R08575.
3. Sedoheptulose 7-phosphate + D-Glyceraldehyde 3-phosphate <=> D-Ribose 5-phosphate + D-Xylulose 5-phosphate (R01641, EC 2.2.1.1). Catalysed by transketolase: tkt.
4. D-Xylulose 5-phosphate <=> D-Ribulose 5-phosphate. Reaction R01529.
5. D-Ribulose 5-phosphate <=> D-Ribose 5-phosphate. D-Ribose 5-phosphate <=> D-Ribulose 5-phosphate (R01056, EC 5.3.1.6). Catalysed by ribose 5-phosphate isomerase A: rpiA (RX330_23515); ribose 5-phosphate isomerase B: rpiB (RX330_22155).

## Reductive pentose phosphate cycle (Calvin cycle) (module M00165, partly present)
1. CO2 + D-Ribulose 1,5-bisphosphate => 3-Phospho-D-glycerate. D-Ribulose 1,5-bisphosphate + CO2 + H2O <=> 2 3-Phospho-D-glycerate (R00024, EC 4.1.1.39). Catalysed by ribulose-bisphosphate carboxylase small chain: RX330_28630.
2. 3-Phospho-D-glycerate <=> 3-Phospho-D-glyceroyl phosphate. Reaction R01512.
3. 3-Phospho-D-glyceroyl phosphate <=> D-Glyceraldehyde 3-phosphate. Reaction R01061 (gap), as in step 2 of module M00002.
4. D-Glyceraldehyde 3-phosphate <=> Glycerone phosphate. Reaction R01015 (tpiA), as in step 1 of module M00002.
5. D-Glyceraldehyde 3-phosphate + Glycerone phosphate <=> D-Fructose 1,6-bisphosphate. D-Fructose 1,6-bisphosphate <=> Glycerone phosphate + D-Glyceraldehyde 3-phosphate (R01068, EC 4.1.2.13). Catalysed by fructose-bisphosphate aldolase, class II: fba (RX330_28640), fba (RX330_31910).
6. D-Fructose 1,6-bisphosphate => D-Fructose 6-phosphate. D-Fructose 1,6-bisphosphate + H2O <=> D-Fructose 6-phosphate + Orthophosphate (R00762, EC 3.1.3.11). Catalysed by fructose-1,6-bisphosphatase II / sedoheptulose-1,7-bisphosphatase: glpX (RX330_20790).
7. D-Fructose 6-phosphate + D-Glyceraldehyde 3-phosphate <=> D-Erythrose 4-phosphate + D-Xylulose 5-phosphate. Reaction R01067 (tkt), as in step 1 of module M00007.
8. D-Erythrose 4-phosphate + Glycerone phosphate => Sedoheptulose 1,7-bisphosphate. Sedoheptulose 1,7-bisphosphate <=> Glycerone phosphate + D-Erythrose 4-phosphate (R01829, EC 4.1.2.13). Catalysed by fructose-bisphosphate aldolase, class II: fba.
9. From the product of step 7: D-Erythrose 4-phosphate + D-Fructose 6-phosphate <=> Sedoheptulose 7-phosphate + D-Glyceraldehyde 3-phosphate. Reaction R08575.
10. From the product of step 8: Sedoheptulose 1,7-bisphosphate => Sedoheptulose 7-phosphate. Sedoheptulose 1,7-bisphosphate + H2O <=> Sedoheptulose 7-phosphate + Orthophosphate (R01845, EC 3.1.3.11, 3.1.3.37). Catalysed by fructose-1,6-bisphosphatase II / sedoheptulose-1,7-bisphosphatase: glpX.
11. Sedoheptulose 7-phosphate + D-Glyceraldehyde 3-phosphate <=> D-Ribose 5-phosphate + D-Xylulose 5-phosphate. Reaction R01641 (tkt), as in step 3 of module M00007.
12. D-Ribose 5-phosphate <=> D-Ribulose 5-phosphate. Reaction R01056 (rpiA, rpiB), as in step 5 of module M00007.
13. From the product of step 11: D-Xylulose 5-phosphate <=> D-Ribulose 5-phosphate. Reaction R01529.
14. D-Ribulose 5-phosphate => D-Ribulose 1,5-bisphosphate. Reaction R01523.

## Glycine cleavage system (module M00621, partly present)
1. Glycine + Lipoylprotein => [Protein]-S8-aminomethyldihydrolipoyllysine + CO2. Reaction R03425.
2. [Protein]-S8-aminomethyldihydrolipoyllysine + Tetrahydrofolate <=> Dihydrolipoylprotein + 5,10-Methylenetetrahydrofolate + Ammonia (R04125, EC 2.1.2.10). Catalysed by glycine cleavage system T protein (aminomethyltransferase): gcvT (RX330_14210).
3. Dihydrolipoylprotein => Lipoylprotein. Dihydrolipoylprotein + NAD+ <=> Lipoylprotein + NADH + H+ (R03815, EC 1.8.1.4). Catalysed by dihydrolipoyl dehydrogenase: lpdA.
4. From the substrate of step 2: Glycine + Tetrahydrofolate => Ammonia + 5,10-Methylenetetrahydrofolate. Glycine + Tetrahydrofolate + NAD+ <=> 5,10-Methylenetetrahydrofolate + Ammonia + CO2 + NADH + H+ (R01221, EC 1.4.1.27). Catalysed by dihydrolipoyl dehydrogenase: lpdA; glycine cleavage system T protein (aminomethyltransferase): gcvT; glycine cleavage system H protein: gcvH (RX330_14205).

## C4-dicarboxylic acid cycle, phosphoenolpyruvate carboxykinase type (module M00170, partly present)
1. Phosphoenolpyruvate => Oxaloacetate. Orthophosphate + Oxaloacetate <=> H2O + Phosphoenolpyruvate + CO2 (R00345, EC 4.1.1.31). Catalysed by phosphoenolpyruvate carboxylase: ppc (RX330_26525).
2. Oxaloacetate <=> L-Aspartate. Reaction R00355.
3. L-Aspartate <=> Oxaloacetate. Reaction R00355.
4. Oxaloacetate => Phosphoenolpyruvate. ATP + Oxaloacetate <=> ADP + Phosphoenolpyruvate + CO2 (R00341, EC 4.1.1.49). Catalysed by phosphoenolpyruvate carboxykinase (ATP): RX330_03755.

## Further reactions
* Acetyl-CoA => Malonyl-CoA. ATP + Acetyl-CoA + HCO3- <=> ADP + Orthophosphate + Malonyl-CoA (R00742, EC 6.4.1.2). Catalysed by acetyl-CoA carboxylase carboxyl transferase subunit beta: accD (RX330_00405).
* Pyruvate => Phosphoenolpyruvate. ATP + Pyruvate + Orthophosphate <=> AMP + Phosphoenolpyruvate + Diphosphate (R00206, EC 2.7.9.1). Catalysed by pyruvate, orthophosphate dikinase: ppdK (RX330_09610).
* alpha-D-Glucose => alpha-D-Glucose 6-phosphate. ATP + alpha-D-Glucose <=> ADP + alpha-D-Glucose 6-phosphate (R01786, EC 2.7.1.2). Catalysed by glucokinase: glk (RX330_19495).
* D-Ribulose 1,5-bisphosphate => 2-Phosphoglycolate + 3-Phospho-D-glycerate. D-Ribulose 1,5-bisphosphate + Oxygen <=> 3-Phospho-D-glycerate + 2-Phosphoglycolate (R03140, EC 4.1.1.39). Catalysed by ribulose-bisphosphate carboxylase small chain: RX330_28630.
* Glycine => L-Serine. 5,10-Methylenetetrahydrofolate + Glycine + H2O <=> Tetrahydrofolate + L-Serine (R00945, EC 2.1.2.1). Catalysed by glycine hydroxymethyltransferase: glyA (RX330_17620).
* Acetyl phosphate <=> Acetyl-CoA. Acetyl-CoA + Orthophosphate <=> CoA + Acetyl phosphate (R00230, EC 2.3.1.8). Catalysed by phosphate acetyltransferase: RX330_28205.
* 10-Formyltetrahydrofolate => 5,10-Methenyltetrahydrofolate. 5,10-Methenyltetrahydrofolate + H2O <=> 10-Formyltetrahydrofolate + H+ (R01655, EC 3.5.4.9). Catalysed by methylenetetrahydrofolate dehydrogenase (NADP+) / methenyltetrahydrofolate cyclohydrolase: folD (RX330_01425).
* 5,10-Methenyltetrahydrofolate => 5,10-Methylenetetrahydrofolate. 5,10-Methylenetetrahydrofolate + NADP+ <=> 5,10-Methenyltetrahydrofolate + NADPH (R01220, EC 1.5.1.5). Catalysed by methylenetetrahydrofolate dehydrogenase (NADP+) / methenyltetrahydrofolate cyclohydrolase: folD.
* 5,10-Methylenetetrahydrofolate => 5-Methyltetrahydrofolate. 5-Methyltetrahydrofolate + NAD+ <=> 5,10-Methylenetetrahydrofolate + NADH + H+ (R07168, EC 1.5.1.54). Catalysed by methylenetetrahydrofolate reductase (NADH): metF (RX330_32420).
* 2-Dehydro-3-deoxy-6-phospho-D-gluconate <=> D-Glyceraldehyde 3-phosphate + Pyruvate (R05605, EC 4.1.2.14). Catalysed by 2-dehydro-3-deoxyphosphogluconate aldolase / (4S)-4-hydroxy-2-oxoglutarate aldolase: eda (RX330_22710).
* O-Phospho-L-serine => L-Serine. O-Phospho-L-serine + H2O <=> L-Serine + Orthophosphate (R00582, EC 3.1.3.3). Catalysed by phosphoserine phosphatase: serB (RX330_07585).
* D-Ribose 5-phosphate <=> 5-Phospho-alpha-D-ribose 1-diphosphate. ATP + D-Ribose 5-phosphate <=> AMP + 5-Phospho-alpha-D-ribose 1-diphosphate (R01049, EC 2.7.6.1). Catalysed by ribose-phosphate pyrophosphokinase: RX330_05870.
* Pyruvate => Acetyl-CoA. Pyruvate + CoA + NAD+ <=> Acetyl-CoA + CO2 + NADH + H+ (R00209, EC 1.2.1.104). Catalysed by pyruvate dehydrogenase E1 component subunit alpha: pdhA (RX330_18655); dihydrolipoyl dehydrogenase: lpdA; pyruvate dehydrogenase E2 component (dihydrolipoyllysine-residue acetyltransferase): RX330_18675.
* 2-Oxoglutarate => Succinyl-CoA. 2-Oxoglutarate + CoA + NAD+ <=> Succinyl-CoA + CO2 + NADH + H+ (R08549, EC 1.2.1.105). Catalysed by dihydrolipoyl dehydrogenase: lpdA; 2-oxoglutarate dehydrogenase E2 component (dihydrolipoamide succinyltransferase): odhB.
* Formate => CO2. Formate + NAD+ <=> H+ + CO2 + NADH (R00519, EC 1.17.1.9). Catalysed by formate dehydrogenase iron-sulfur subunit: fdh3B (RX330_16885), RX330_25665; formate dehydrogenase beta subunit: RX330_29115.
* Formaldehyde => Formate. S-Formylglutathione + H2O <=> Formate + Glutathione (R00527, EC 3.1.2.12). Catalysed by S-formylglutathione hydrolase: fghA (RX330_08770).
* Formaldehyde => Formate. Glutathione + Formaldehyde <=> S-(Hydroxymethyl)glutathione (R06982, EC 4.4.1.22). Catalysed by S-(hydroxymethyl)glutathione synthase: gfa (RX330_27760).

## Other genes on the map
* prpB (RX330_24110): methylisocitrate lyase [K03417; EC 4.1.3.30]

## Modules complete in this genome
* Citrate cycle, second carbon oxidation, 2-oxoglutarate => oxaloacetate (M00011)
* Glyoxylate cycle (M00012)
* Glycolysis, core module involving three-carbon compounds (M00002)
* PRPP biosynthesis, ribose-5P => PRPP (M00005)
* Pentose phosphate pathway, oxidative phase, glucose-6P => ribulose-5P (M00006)
* Pentose phosphate pathway, non-oxidative phase, fructose-6P => ribose-5P (M00007)
* Phosphate acetyltransferase-acetate kinase pathway, acetyl-CoA => acetate (M00579)
* CAM (Crassulacean acid metabolism), dark (M00168)
